One subsystem of EMBL GEMs Microbacterium humi DSM 21799, a genome-scale metabolic model of Microbacterium humi DSM 21799: 3 reactions and 6 genes.
The model file names no subsystems; reactions are grouped by the subsystem or pathway that their identifiers have in BiGG, VMH, KEGG or MetaCyc, so a group may be only a fragment of its pathway.

1. Glycerol-3-phosphate dehydrogenase (FAD), EC 1.1.99.5
   Flavin adenine dinucleotide oxidized + Glycerol 3-phosphate => Dihydroxyacetone phosphate + Flavin adenine dinucleotide reduced  (cytosol)
   Genes: WP_091181723.1

2. Inositol 2-dehydrogenase, EC 1.1.1.18
   Myo-Inositol + Nicotinamide adenine dinucleotide => H+ + Nicotinamide adenine dinucleotide - reduced + 2-Inosose  (cytosol)
   Genes: WP_091178980.1 or WP_091179597.1 or WP_091184303.1

3. 3-oxoacid CoA-transferase (Succinyl-CoA: acetoacetate), EC 2.8.3.5
   Acetoacetate + Succinyl-CoA => Acetoacetyl-CoA + Succinate  (cytosol)
   Genes: WP_091184875.1 and WP_091187301.1

Genes: WP_091181723.1, WP_091178980.1, WP_091179597.1, WP_091184303.1, WP_091184875.1, WP_091187301.1

Subsystem: Central Metabolism